AGORA2 Salmonella enterica subsp enterica serovar Enteritidis str 596866 22: Inositol phosphate metabolism
Organism: Salmonella enterica subsp enterica serovar Enteritidis str 596866 22
3 reactions and 1 gene.

1. Myo-Inositol 1-Phosphatase, EC 3.1.3.25
   Water + 1D-myo-inositol 1-phosphate(2-) => myo-inositol + hydrogenphosphate  (cytosol)
   Genes: SEEE6622_RS24530

2. Myo-Inositol 3-Phosphatase, EC 3.1.3.25
   Water + 1D-myo-inositol 3-phosphate(2-) => myo-inositol + hydrogenphosphate  (cytosol)
   Genes: SEEE6622_RS24530

3. Myo-Inositol 4-Phosphatase, EC 3.1.3.25
   Water + 1D-myo-inositol 4-phosphate(2-) => myo-inositol + hydrogenphosphate  (cytosol)
   Genes: SEEE6622_RS24530